Synthesis and degradation of ketone bodies in Streptococcus pyogenes Alab49
Subsystem of 487215.4 (emmamglass/Bacterial_Pathogens_GENRE_Database), a genome-scale metabolic model of Streptococcus pyogenes Alab49. It holds 3 reactions and 4 genes.
The model file names no subsystems; reactions are grouped by the subsystem or pathway that their identifiers have in BiGG, VMH, KEGG or MetaCyc, so a group may be only a fragment of its pathway.
Identifiers like spg:SpyM3_1382 are KEGG genes, often of other species, which seem to stand in for this genome's matching genes.

reaction | equation | compartment | EC | gene rule | PMID
3-Hydroxybutanoate:Nad+ Oxidoreductase, Glyoxysome | (R)-3-Hydroxybutanoate + NAD <-> NADH + H+ + Acetoacetate | cytosol | 1.1.1.30 | spg:SpyM3_1382 or sda:GGS_1536 | -
Succinyl-Coa:Acetoacetate Coa-Transferase | Acetoacetate + Succinyl-CoA <-> Succinate + Acetoacetyl-CoA | cytosol | 2.8.3.5 | bfv:C628_06315 | -
Hydroxymethylglutaryl Coa Synthase, Mitochondrial | H2O + Acetyl-CoA + Acetoacetyl-CoA -> CoA + H+ + HMG-CoA | cytosol | 2.3.3.10, 4.1.3.5 | stz:SPYALAB49_000713 | -

Genes: spg:SpyM3_1382, sda:GGS_1536, bfv:C628_06315, stz:SPYALAB49_000713